Gut microbiome atlas model msp_0008: Lysine degradation
Organism: Bacteroides intestinalis (metagenomic species pangenome msp_0008)
8 reactions.
The model file names no subsystems; reactions are grouped by the subsystem or pathway that their identifiers have in BiGG, VMH, KEGG or MetaCyc, so a group may be only a fragment of its pathway.

reaction | equation | compartment | EC | gene rule | PMID
L-Lysine 2,3-aminomutase | L-Lysine <=> L-beta-Lysine | cytosol | 5.4.3.2 | - | -
(3S)-3,6-Diaminohexanoate 5,6-aminomutase | L-beta-Lysine <=> (3S,5S)-3,5-Diaminocaproate | cytosol | 5.4.3.3 | - | -
L-Lysine carboxy-lyase | L-Lysine + H+ => CO2 + Cadaverine | cytosol | 4.1.1.18 | - | -
Butanoyl-CoA:(acceptor) 2,3-oxidoreductase | NADH + H+ + Crotonyl-CoA => NAD + Butyryl-CoA | cytosol | 1.3.1.44, 1.3.99.2 | - | -
Butanoyl-CoA:acetoacetate CoA-transferase | Butyryl-CoA + Acetoacetate <=> Butyrate + Acetoacetyl-CoA | cytosol | 2.8.3.9 | - | -
4-Trimethylammoniobutanal:NAD+ 1-oxidoreductase | H2O + NAD + 4-Trimethylammoniobutanal => NADH + 2 H+ + gamma-butyrobetaine | cytosol | 1.2.1.3, 1.2.1.47 | - | -
5,10-Methylenetetrahydrofolate:glycine hydroxymethyltransferase | Glycine + 4-Trimethylammoniobutanal <=> 3-Hydroxy-N6,N6,N6-trimethyl-L-lysine | cytosol | 2.1.2.1, 4.1.2.- | - | -
L-erythro-3,5-diaminohexanoate:NAD+ oxidoreductase (deaminating) | NADH + NH3 + H+ + (S)-5-Amino-3-oxohexanoate => H2O + NAD + (3S,5S)-3,5-Diaminocaproate | cytosol | 1.4.1.11 | - | -